One subsystem of Model Exported from COBRA Toolbox (hongzhonglu/yeast_GEM_multi_omics_analysis), a genome-scale metabolic model of Saccharomyces cerevisiae S288C: 9 reactions and 7 genes.

- carbamoyl phosphate + ornithine → H+ + L-citrulline + phosphate in the cytoplasm. ornithine carbamoyltransferase, encoded by ARG3.
- ATP + L-aspartate + L-citrulline ⇌ (N(omega)-L-arginino)succinic acid + AMP + diphosphate + H+ in the cytoplasm. argininosuccinate synthase, encoded by ARG1. MetaNetX ID curated (PR #220)
- (N(omega)-L-arginino)succinic acid ⇌ fumarate + L-arginine in the cytoplasm. argininosuccinate lyase, encoded by ARG4. MetaNetX ID curated (PR #220)
- ATP + bicarbonate + urea → ADP + H+ + phosphate + urea-1-carboxylic acid in the cytoplasm. urea carboxylase, encoded by DUR12.
- 3 H+ + H2O + urea-1-carboxylic acid → 2 ammonium + 2 CO2 in the cytoplasm. allophanate hydrolase, encoded by DUR12.
- ATP + N-acetyl-L-glutamate → ADP + N-acetyl-L-gamma-glutamyl phosphate in the cytoplasm. acetylglutamate kinase, encoded by ARG56.
- H+ + N-acetyl-L-gamma-glutamyl phosphate + NADPH → 2-acetamido-5-oxopentanoate + NADP(+) + phosphate in the cytoplasm. N-acetyl-g-glutamyl-phosphate reductase, encoded by ARG56.
- 2-acetamido-5-oxopentanoate + L-glutamate → 2-oxoglutarate + N(2)-acetyl-L-ornithine in the cytoplasm. acteylornithine transaminase, encoded by ARG8.
- L-glutamate + N(2)-acetyl-L-ornithine → N-acetyl-L-glutamate + ornithine in the cytoplasm. ornithine transacetylase, encoded by ARG7.

Subsystem: Arginine biosynthesis